# D-Amino acid metabolism - Brevibacterium sp. JSBI002
KEGG pathway brej00470
Organism: Brevibacterium sp. JSBI002 (Prokaryotes > Bacteria > Actinomycetota > Brevibacterium)
Projected from a reference pathway through KEGG orthologs, so not all of it need apply to this organism.
Only part of this genome's gene assignments is listed here.
Class: Metabolism > Metabolism of other amino acids

Reactions
* 1-Pyrroline-4-hydroxy-2-carboxylate => 2,5-Dioxopentanoate. 1-Pyrroline-4-hydroxy-2-carboxylate + H2O <=> 2,5-Dioxopentanoate + Ammonia (R02280, EC 3.5.4.22). Catalysed by 1-pyrroline-4-hydroxy-2-carboxylate deaminase: LJ362_05425.
* D-Arginine => D-Ornithine. D-Arginine + H2O <=> D-Ornithine + Urea (R02458, EC 3.5.3.10). Catalysed by guanidinobutyrase / D-arginase: speB (LJ362_12190).
* L-Alanine <=> D-Alanine (R00401, EC 5.1.1.1). Catalysed by alanine racemase: alr (LJ362_12485).
* D-Alanine => D-Alanyl-D-alanine. ATP + 2 D-Alanine <=> ADP + Orthophosphate + D-Alanyl-D-alanine (R01150, EC 6.3.2.4). Catalysed by D-alanine-D-alanine ligase: LJ362_11365.
* D-Glutamine => D-Glutamate. D-Glutamine + H2O <=> D-Glutamate + Ammonia (R01579, EC 3.5.1.2). Catalysed by phosphoribosylformylglycinamidine synthase subunit PurQ / glutaminase: purQ (LJ362_02790).
* D-Glutamate => UDP-N-acetylmuramoyl-L-alanyl-D-glutamate. ATP + UDP-N-acetylmuramoyl-L-alanine + D-Glutamate <=> ADP + Orthophosphate + UDP-N-acetylmuramoyl-L-alanyl-D-glutamate (R02783, EC 6.3.2.9). Catalysed by UDP-N-acetylmuramoylalanine--D-glutamate ligase: murD (LJ362_09975).
* D-Cysteine => Pyruvate. D-Cysteine + H2O <=> Hydrogen sulfide + Ammonia + Pyruvate (R01874, EC 4.4.1.15). Catalysed by D-cysteine desulfhydrase: LJ362_05645.
* LL-2,6-Diaminoheptanedioate <=> meso-2,6-Diaminoheptanedioate (R02735, EC 5.1.1.7). Catalysed by diaminopimelate epimerase: dapF (LJ362_10805).
* meso-2,6-Diaminoheptanedioate => L-Lysine. meso-2,6-Diaminoheptanedioate <=> L-Lysine + CO2 (R00451, EC 4.1.1.20). Catalysed by diaminopimelate decarboxylase: LJ362_14295.
